One subsystem of Lactobacillus gasseri CECT 5714 (Tjmoutinho/Lactobacillus), a genome-scale metabolic model of Lactobacillus gasseri CECT 5714: 7 reactions and 4 genes.
The model file names no subsystems; reactions are grouped by the subsystem or pathway that their identifiers have in BiGG, VMH, KEGG or MetaCyc, so a group may be only a fragment of its pathway.

reaction | equation | compartment | EC | gene rule | PMID
UDP-N-acetylmuramoyl-L-alanyl-D-glutamate:L-lysine gamma-ligase (ADP-forming) | ATP + L-Lysine + UDP-N-acetylmuramoyl-L-alanyl-D-glutamate <=> ADP + Phosphate + H+ + UDP-N-acetylmuramoyl-L-alanyl-D-glutamyl-L-lysine | cytosol | 6.3.2.7 | 1185324_._3_._peg_._926 | -
Undecaprenyl-diphosphate phosphohydrolase | H2O + Bactoprenyl diphosphate => Phosphate + 2 H+ + Undecaprenylphosphate | cytosol | 3.6.1.27 | - | -
UDPMurAc(oyl-L-Ala-D-gamma-Glu-L-Lys-D-Ala-D-Ala):undecaprenyl-phosphate phospho-N-acetylmuramoyl-pentapeptide-transferase | Undecaprenylphosphate + UDPMurAc(oyl-L-Ala-D-gamma-Glu-L-Lys-D-Ala-D-Ala) <=> UMP + MurAc(oyl-L-Ala-D-gamma-Glu-L-Lys-D-Ala-D-Ala)-diphospho- undecaprenol | cytosol | 2.7.8.13 | 1185324_._3_._peg_._1523 | -
UDP-N-acetylmuramoyl-L-alanyl-gamma-D-glutamyl-meso-2,6-diaminopimeloyl-D-alanyl-D-alanine:undecaprenyl-phosphate phospho-N-acetylmuramoyl-pentapeptide-transferase | Undecaprenylphosphate + UDP-N-acetylmuramoyl-L-alanyl-D-glutamyl-6-carboxy-L-lysyl-D-alanyl- D-alanine <=> UMP + Undecaprenyl-diphospho-N-acetylmuramoyl-L-alanyl-D-glutamyl-meso-2-6-diaminopimeloyl-D-alanyl-D-alanine | cytosol | 2.7.8.13 | 1185324_._3_._peg_._1523 | -
UDP-N-acetyl-D-glucosamine:undecaprenyl-diphospho-N-acetylmuramoyl-L-alanyl-gamma-D-glutamyl-meso-2,6-diaminopimeloyl-D-alanyl-D-alanine 4-beta-N-acetylglucosaminlytransferase | UDP-N-acetylglucosamine + Undecaprenyl-diphospho-N-acetylmuramoyl-L-alanyl-D-glutamyl-meso-2-6-diaminopimeloyl-D-alanyl-D-alanine <=> UDP + Undecaprenyl-diphospho-N-acetylmuramoyl--N-acetylglucosamine-L-ala-D-glu-meso-2-6-diaminopimeloyl-D-ala-D-ala | cytosol | 2.4.1.227 | 1185324_._3_._peg_._1521 | -
UDP-N-acetyl-D-glucosamine:N-acetyl-alpha-D-muramyl(oyl-L-Ala-gamma-D-Glu-L-Lys-D-Ala-D-Ala)-diphosphoundecaprenol 4-beta-N-acetylglucosaminlytransferase | UDP-N-acetylglucosamine + MurAc(oyl-L-Ala-D-gamma-Glu-L-Lys-D-Ala-D-Ala)-diphospho- undecaprenol <=> UDP + Undecaprenyl-diphospho-N-acetylmuramoyl-(N-acetylglucosamine)-L-alanyl-gamma-D-glutamyl-L-lysyl-D-alanyl-D-alanine | cytosol | 2.4.1.227 | 1185324_._3_._peg_._1521 | -
Undecaprenyl-diphospho-N-acetylmuramoyl-(N-acetylglucosamine)-L-alanyl-gamma-D-glutamyl-L-lysyl-D-alanyl-D-alanine:ammonia ligase (ADP-forming) | ATP + NH3 + Undecaprenyl-diphospho-N-acetylmuramoyl-(N-acetylglucosamine)-L-alanyl-gamma-D-glutamyl-L-lysyl-D-alanyl-D-alanine => ADP + Phosphate + H+ + Undecaprenyl-diphospho-N-acetylmuramoyl-(N-acetylglucosamine)-L-alanyl-D-isoglutaminyl-L-lysyl-D-alanyl-D-alanine | cytosol | 6.3.5.- | 1185324_._3_._peg_._920 | -

Subsystem: Peptidoglycan biosynthesis